One subsystem of 29466.62 (emmamglass/Bacterial_Pathogens_GENRE_Database), a genome-scale metabolic model of Veillonella parvula: 9 reactions and 8 genes.
The model file names no subsystems; reactions are grouped by the subsystem or pathway that their identifiers have in BiGG, VMH, KEGG or MetaCyc, so a group may be only a fragment of its pathway.
Identifiers like vpr:Vpar_1052 are KEGG genes, often of other species, which seem to stand in for this genome's matching genes.

1. Phsophatidyl-L-serine carboxy-lyase, EC 4.1.1.65
   ps_BS + H+ <=> Phosphatidylethanolamine + CO2  (cytosol)
   Genes: vpr:Vpar_1052 or lst:LSS_02669

2. Phosphatidylethanolamine phosphatidohydrolase, EC 3.1.4.4
   H2O + Phosphatidylethanolamine <=> 1,2-diacyl-sn-glycerol 3-phosphate + H+ + Aminoethanol  (cytosol)
   Genes: fsi:Flexsi_0525

3. Phosphatidylcholine phosphatidohydrolase, EC 3.1.4.4
   Lecithin + H2O <=> Choline + H+ + 1,2-diacyl-sn-glycerol 3-phosphate  (cytosol)
   Genes: fsi:Flexsi_0525

4. CTP:phosphatidate cytidyltransferase, EC 2.7.7.41
   CTP + 1,2-diacyl-sn-glycerol 3-phosphate <=> PPi + CDP-diacylglycerol  (cytosol)
   Genes: vpr:Vpar_0862

5. S-adenosylmethionine:diacylglycerylhomoserine N-methyltransferase (diacylglyceryl-N,N,N-trimethylhomoserine-forming)
   DGHS + 3 S-Adenosyl-L-methionine <=> DGTS + 3 S-Adenosyl-homocysteine + 3 H+  (cytosol)
   Genes: mlo:mlr1575

6. Phosphatidylglycerophosphate phosphohydrolase, EC 3.1.3.27
   Phosphatidylglycerophosphate + H2O <=> Phosphate + Phosphatidylglycerol  (cytosol)
   Genes: bcl:ABC3193

7. RXN-6841, EC 1.1.5.3, 1.1.99.5
   FAD + Glycerol-3-phosphate <=> Glycerone-phosphate + FADH2  (cytosol)
   Genes: pmo:Pmob_0283

8. 1.1.1.8-RXN, EC 1.1.1.94
   NAD + Glycerol-3-phosphate <=> NADH + H+ + Glycerone-phosphate  (cytosol)
   Genes: vpr:Vpar_0834

9. Glycerol-3-Phosphate Dehydrogenase (Nad(P)+)-(Nadp), EC 1.1.1.94
   NADP + Glycerol-3-phosphate <=> NADPH + H+ + Glycerone-phosphate  (cytosol)
   Genes: vpr:Vpar_0834

Subsystem: Glycerophospholipid metabolism